L-tryptophan degradation to 2-amino-3-carboxymuconate semialdehyde in Gemmata massiliana
Subsystem of Gemmata_massiliana (AuReMe/HoloInteract), a genome-scale metabolic model of Gemmata massiliana. It holds 3 reactions and 3 genes.

1. kynureninase
   3-hydroxy-L-kynurenine + H2O → H+ + 3-hydroxyanthranilate + L-alanine  (cytosol)
   Genes: SOIL9_RS06635

2. 3-hydroxyanthranilate 3,4-dioxygenase
   3-hydroxyanthranilate + dioxygen → 2-amino-3-carboxymuconate-6-semialdehyde  (cytosol)
   Genes: SOIL9_RS06650

3. tryptophan 2,3-dioxygenase
   L-tryptophan + dioxygen → N-Formyl-L-kynurenine  (cytosol)
   Genes: SOIL9_RS30360